I2R16 (sirno/misosoup): Lysine metabolism
Organism: an organism or community that the file does not name
6 reactions and 5 genes.
The model file names no subsystems; reactions are grouped by the subsystem or pathway that their identifiers have in BiGG, VMH, KEGG or MetaCyc, so a group may be only a fragment of its pathway.

1. Lysine oxygenase (LYSMO), EC 1.13.12.2
   L-Lysine + O2 => CO2 + H+ + H2O + 5-Aminopentanamide  (cytosol)

2. APENTAMAH, EC 3.5.1.30
   H2O + 5-Aminopentanamide => 5-Aminopentanoate + Ammonia  (cytosol)

3. 5-aminopentanoate:2-oxoglutarate aminotransferase (APTNAT), EC 2.6.1.48
   2-Oxoglutarate + 5-Aminopentanoate <=> L-Glutamate + 5-Oxopentanoate  (cytosol)
   Genes: SEED_fig_6666666_304747_peg_2558

4. Glutarate-semialdehyde:NAD+ oxidoreductase (OXPTNDH), EC 1.2.1.20
   H2O + NAD+ + 5-Oxopentanoate => 2 H+ + NADH + Glutarate  (cytosol)
   Genes: SEED_fig_6666666_304747_peg_125 or SEED_fig_6666666_304747_peg_2559

5. Glutaryl-CoA synthetase (GLCOAS), EC 6.2.1.6
   ATP + CoA + Glutarate => ADP + Phosphate + Glutaryl-CoA  (cytosol)
   Genes: SEED_fig_6666666_304747_peg_673

6. Glutaryl-CoA dehydrogenase (citosol) (GLUTCOADHc), EC 1.3.99.7
   FAD + H+ + Glutaryl-CoA => Crotonoyl-CoA + CO2 + FADH2  (cytosol)
   Genes: SEED_fig_6666666_304747_peg_3140

Genes: SEED_fig_6666666_304747_peg_2558, SEED_fig_6666666_304747_peg_673, SEED_fig_6666666_304747_peg_3140, SEED_fig_6666666_304747_peg_125, SEED_fig_6666666_304747_peg_2559